KBase model GCF_001275345.1: Exchange and demand reactions
Organism: Kocuria palustris
93 reactions.

Boundary reactions, extracellular space, leaves the system: Gly-Gln; L-Serine; Amylotriose; BET; Gly-Cys; D-Mannitol; L-methionine R-oxide; Sulfoacetate; hexanesulfonate; Gly-Met; Taurine; Maltohexaose; L-Cysteate; gly-asp-L; N-Acetyl-D-glucosamine; L-Alanine; Gly-Phe; Glycerol-3-phosphate; Isethionate; D-Methionine; Sorbitol; Hg2+; Sucrose; Maltose; Nitrite; MOPS; Ala-His; Uracil; Ursin; Cys-Gly; L-Valine; Ala-Gln; Cd2+; BIOT; L-alanylglycine; Ala-Leu; L-Methionine S-oxide; L-Glutamate; GLUM; Pb; L-Methionine; CO2; Gly-Tyr; methanesulfonate; ala-L-asp-L; Gly-Leu; ala-L-glu-L; L-Lysine; Nitrate; gly-glu-L; met-L-ala-L; L-Leucine; gly-pro-L; Glycerol; L-Inositol; TRHL; L-Proline; ethanesulfonate; Salicin; L-Isoleucine; Dulcose; D-Mannose; L-Lactate; 2-Oxoglutarate; HYXN; butanesulfonate; Choline; Urea; ala-L-Thr-L; Glycolaldehyde; gly-asn-L; D-Fructose.
Boundary reactions, extracellular space, both ways: Ni2+; Ca2+; O2; H+; Sulfate; Cl-; Mn2+; fe3; K+; Co2+; Phosphate; Cu2+; Zn2+; Mg; D-Glucose; NH3; Na+; H2O.
Boundary reactions, cytosol, leaves the system: Biomass; glycogen(n-1); S-Adenosyl-4-methylthio-2-oxobutanoate.